Genome-scale model of Yarrowia lipolytica W29 (yhong075-sketch/iyali26_gem): Transport, extracellular
Organism: Yarrowia lipolytica
160 reactions and 157 genes.

1. (R)-mevalonate transport (R805)
   (R)-mevalonate [extracellular] <-> (R)-mevalonate [cytoplasm]
   MetaNetX MNXR105406

2. (R,R)-butanediol transport (R806)
   (R,R)-2,3-butanediol [cytoplasm] <-> (R,R)-2,3-butanediol [extracellular]
   MetaNetX MNXR96329

3. 5-formyltetrahydrofolic acid transport (R811)
   5-formyltetrahydrofolic acid [extracellular] <-> 5-formyltetrahydrofolic acid [cytoplasm]
   MetaNetX MNXR152707

4. acetate transport (R813)
   acetate [cytoplasm] <-> acetate [extracellular]
   Genes: YALI1_E05180g [YALI1E05180g] or YALI1_C32119g [YALI1C32119g] or COBRAProtein695 [YALI1E15804g] or YALI1_E32315g [YALI1E32315g] or YALI1_F17569g [YALI1F17569g] or YALI1_F21728g [YALI1F21728g]
   MetaNetX MNXR198283

5. allantoate uniport (R818)
   allantoate [extracellular] -> allantoate [cytoplasm]
   Genes: YALI1_C18872g [YALI1C18872g] or YALI1_C24165g [YALI1C24165g] or YALI1_D07486g [YALI1D07486g] or YALI1_D17299g [YALI1D17299g] or YALI1_F21908g [YALI1F21908g]
   MetaNetX MNXR95773

6. allantoin uniport (R819)
   allantoin [extracellular] -> allantoin [cytoplasm]
   Genes: COBRAProtein712 [YALI1D07232g]
   MetaNetX MNXR198871

7. ammonia transport (R820)
   ammonium [extracellular] <-> ammonium [cytoplasm]
   Genes: YALI1_E32180g [YALI1E32180g] or YALI1_F17337g [YALI1F17337g] or COBRAProtein716 [YALI1C32609g] or YALI1_A20201g [YALI1A20201g] or YALI1_F22568g [YALI1F22568g] or YALI1_A02653g [YALI1A02653g] or YALI1_B18292g [YALI1B18292g]

8. episterol transport (R844)
   episterol [extracellular] <-> episterol [cytoplasm]
   Genes: YALI1_E17699g [YALI1E17699g] or YALI1_F23922g [YALI1F23922g] or YALI1_D34149g [YALI1D34149g] or YALI1_B03910g [YALI1B03910g] or YALI1_C28310g [YALI1C28310g] or YALI1_B17155g [YALI1B17155g]
   MetaNetX MNXR97944

9. ergosterol transport (R845)
   ergosterol [extracellular] <-> ergosterol [cytoplasm]
   Genes: YALI1_E17699g [YALI1E17699g] or YALI1_F23922g [YALI1F23922g] or YALI1_D34149g [YALI1D34149g] or YALI1_B03910g [YALI1B03910g] or YALI1_C28310g [YALI1C28310g] or YALI1_B17155g [YALI1B17155g]
   MetaNetX MNXR97950

10. ethanolamine transport (R846)
   ethanolamine [extracellular] <-> ethanolamine [cytoplasm]
   Rhea 32747, 32748; MetaNetX MNXR97974

11. fecosterol transport (R848)
   fecosterol [extracellular] <-> fecosterol [cytoplasm]
   Genes: YALI1_B03910g [YALI1B03910g] or YALI1_F23922g [YALI1F23922g] or YALI1_B17155g [YALI1B17155g] or YALI1_C28310g [YALI1C28310g] or YALI1_E17699g [YALI1E17699g]
   MetaNetX MNXR99529

12. folic acid transport (R849)
   folate [extracellular] <-> folate [cytoplasm]
   MetaNetX MNXR146809

13. glutathione transport (R852), EC 7.4.2.10
   glutathione [extracellular] -> glutathione [cytoplasm]
   Genes: YALI1_C31122g [YALI1C31122g]
   MetaNetX MNXR100448

14. glycero-3-phospho-1-inositol transport (R854)
   1-(sn-glycero-3-phospho)-1D-myo-inositol [extracellular] <-> 1-(sn-glycero-3-phospho)-1D-myo-inositol [cytoplasm]
   Genes: YALI1_D10768g [YALI1D10768g]
   Rhea 32915, 32916; MetaNetX MNXR99888

15. glycero-3-phosphocholine transport (R855)
   sn-glycero-3-phosphocholine [extracellular] <-> sn-glycero-3-phosphocholine [cytoplasm]
   Genes: YALI1_D10768g [YALI1D10768g]
   Rhea 32911, 32912; MetaNetX MNXR99874

16. isoamyl acetate transport (R864)
   isoamyl acetate [cytoplasm] -> isoamyl acetate [extracellular]
   MetaNetX MNXR100774

17. L-carnitine transport (R873)
   (R)-carnitine [extracellular] <-> (R)-carnitine [cytoplasm]
   Genes: YALI1_C10232g [YALI1C10232g]
   Rhea 34959, 34960; MetaNetX MNXR96906

18. lanosterol transport (R901)
   lanosterol [extracellular] <-> lanosterol [cytoplasm]
   Genes: YALI1_E17699g [YALI1E17699g] or YALI1_F23922g [YALI1F23922g] or YALI1_D34149g [YALI1D34149g] or YALI1_B03910g [YALI1B03910g] or YALI1_C28310g [YALI1C28310g] or YALI1_B17155g [YALI1B17155g]
   MetaNetX MNXR101014

19. nicotinate transport (R907)
   nicotinate [extracellular] <-> nicotinate [cytoplasm]
   Genes: YALI1_F27989g [YALI1F27989g] or YALI1_E32241g [YALI1E32241g] or YALI1_F25984g [YALI1F25984g] or YALI1_C11773g [YALI1C11773g] or YALI1_D12723g [YALI1D12723g] or YALI1_F35868g [YALI1F35868g] or YALI1_E24113g [YALI1E24113g] or YALI1_D15030g [YALI1D15030g] or YALI1_C03848g [YALI1C03848g] or YALI1_E24318g [YALI1E24318g] or YALI1_F08885g [YALI1F08885g] or YALI1_F36094g [YALI1F36094g]
   MetaNetX MNXR101808

20. spermidine transport (R924)
   spermidine [extracellular] <-> 2 H+_p+1 [cytoplasm] + H+_p+1 [extracellular] + spermidine [cytoplasm]
   Genes: YALI1_A07014g [YALI1A07014g] or YALI1_F05509g [YALI1F05509g] or YALI1_C22751g [YALI1C22751g] or YALI1_B05609g [YALI1B05609g] or COBRAProtein785 [YALI1E12893g] or YALI1_C00550g [YALI1C00550g] or YALI1_C10232g [YALI1C10232g] or YALI1_B12781g [YALI1B12781g] or YALI1_D11810g [YALI1D11810g] or YALI1_F02074g [YALI1F02074g] or YALI1_E24567g [YALI1E24567g] or YALI1_B25360g [YALI1B25360g] or YALI1_B26205g [YALI1B26205g] or YALI1_D18890g [YALI1D18890g] or YALI1_B21538g [YALI1B21538g] or YALI1_B25553g [YALI1B25553g] or YALI1_F26427g [YALI1F26427g] or YALI1_C13768g [YALI1C13768g] or YALI1_B25906g [YALI1B25906g] or YALI1_C24567g [YALI1C24567g] or YALI1_C05972g [YALI1C05972g] or YALI1_F10342g [YALI1F10342g] or COBRAProtein847 [YALI1E13329g] or YALI1_B23017g [YALI1B23017g] or YALI1_D26438g [YALI1D26438g] or YALI1_D22274g [YALI1D22274g] or YALI1_F18835g [YALI1F18835g] or YALI1_F37272g [YALI1F37272g] or YALI1_A11654g [YALI1A11654g] or COBRAProtein849 [YALI1E32118g] or YALI1_C10293g [YALI1C10293g] or YALI1_D32619g [YALI1D32619g] or COBRAProtein827 [YALI1A00661g] or YALI1_C15048g [YALI1C15048g] or YALI1_F05574g [YALI1F05574g] or YALI1_B11448g [YALI1B11448g] or YALI1_D27808g [YALI1D27808g] or YALI1_C01129g [YALI1C01129g] or YALI1_B27564g [YALI1B27564g] or COBRAProtein831 [YALI1A17640g] or YALI1_D25359g [YALI1D25359g] or YALI1_C24488g [YALI1C24488g] or YALI1_E25364g [YALI1E25364g] or YALI1_A19862g [YALI1A19862g] or YALI1_A15624g [YALI1A15624g] or YALI1_F18429g [YALI1F18429g] or YALI1_F32910g [YALI1F32910g] or YALI1_F11396g [YALI1F11396g] or YALI1_F04185g [YALI1F04185g] or YALI1_C06006g [YALI1C06006g]
   MetaNetX MNXR104496

21. 8-Amino-7-oxononanoate transport (R812)
   H+_p+1 [extracellular] + 8-amino-7-oxononanoate [extracellular] <-> H+_p+1 [cytoplasm] + 8-amino-7-oxononanoate [cytoplasm]
   Genes: YALI1_F01755g [YALI1F01755g] or COBRAProtein685 [YALI1A20528g] or COBRAProtein690 [YALI1E08575g] or YALI1_D21631g [YALI1D21631g] or COBRAProtein683 [YALI1A03512g] or YALI1_D00515g [YALI1D00515g] or YALI1_E21552g [YALI1E21552g] or COBRAProtein684 [YALI1A07103g]

22. D-lactate transport (R840)
   H+_p+1 [extracellular] + (R)-lactate [extracellular] <-> (R)-lactate [cytoplasm] + H+_p+1 [cytoplasm]
   Genes: YALI1_B25506g [YALI1B25506g] or COBRAProtein759 [YALI1E39128g] or YALI1_C21946g [YALI1C21946g] or YALI1_C29538g [YALI1C29538g] or YALI1_D25400g [YALI1D25400g] or YALI1_D32568g [YALI1D32568g]
   MetaNetX MNXR97840

23. glycine transport (R858)
   H+_p+1 [extracellular] + L-glycine [extracellular] <-> H+_p+1 [cytoplasm] + L-glycine [cytoplasm]
   Genes: YALI1_B21538g [YALI1B21538g] or YALI1_B25553g [YALI1B25553g] or YALI1_B25906g [YALI1B25906g] or YALI1_C13768g [YALI1C13768g] or YALI1_C24567g [YALI1C24567g] or COBRAProtein785 [YALI1E12893g] or YALI1_F26427g [YALI1F26427g] or YALI1_C00550g [YALI1C00550g] or YALI1_D18890g [YALI1D18890g] or YALI1_B12781g [YALI1B12781g]

24. guanine transport (R861)
   H+_p+1 [extracellular] + guanine [extracellular] <-> H+_p+1 [cytoplasm] + guanine [cytoplasm]
   Genes: YALI1_D09453g [YALI1D09453g] or YALI1_F38220g [YALI1F38220g]
   Rhea 71531, 71532; MetaNetX MNXR191959

25. L-alanine transport (R866)
   H+_p+1 [extracellular] + L-alanine [extracellular] <-> H+_p+1 [cytoplasm] + L-alanine [cytoplasm]
   Genes: YALI1_B21538g [YALI1B21538g] or YALI1_B25553g [YALI1B25553g] or YALI1_B25906g [YALI1B25906g] or YALI1_C13768g [YALI1C13768g] or YALI1_C24567g [YALI1C24567g] or COBRAProtein785 [YALI1E12893g] or YALI1_F26427g [YALI1F26427g] or YALI1_B12781g [YALI1B12781g] or YALI1_D18890g [YALI1D18890g] or YALI1_C00550g [YALI1C00550g]

26. L-arganine transport (R867)
   H+_p+1 [extracellular] + L-arginine [extracellular] <-> H+_p+1 [cytoplasm] + L-arginine [cytoplasm]
   Genes: YALI1_B21538g [YALI1B21538g] or YALI1_B25553g [YALI1B25553g] or YALI1_B25906g [YALI1B25906g] or YALI1_C13768g [YALI1C13768g] or YALI1_C24567g [YALI1C24567g] or COBRAProtein785 [YALI1E12893g] or YALI1_F26427g [YALI1F26427g] or YALI1_B25360g [YALI1B25360g] or YALI1_C00550g [YALI1C00550g]

27. L-asparagine transport (R868)
   H+_p+1 [extracellular] + L-asparagine [extracellular] <-> H+_p+1 [cytoplasm] + L-asparagine [cytoplasm]
   Genes: YALI1_B21538g [YALI1B21538g] or YALI1_B25553g [YALI1B25553g] or YALI1_B25906g [YALI1B25906g] or YALI1_C13768g [YALI1C13768g] or YALI1_C24567g [YALI1C24567g] or COBRAProtein785 [YALI1E12893g] or YALI1_F26427g [YALI1F26427g] or YALI1_C00550g [YALI1C00550g] or YALI1_D18890g [YALI1D18890g] or YALI1_E24567g [YALI1E24567g]

28. L-aspartate transport (R872)
   H+_p+1 [extracellular] + L-aspartate [extracellular] <-> H+_p+1 [cytoplasm] + L-aspartate [cytoplasm]
   Genes: YALI1_B21538g [YALI1B21538g] or YALI1_B25553g [YALI1B25553g] or YALI1_B25906g [YALI1B25906g] or YALI1_C13768g [YALI1C13768g] or YALI1_C24567g [YALI1C24567g] or COBRAProtein785 [YALI1E12893g] or YALI1_F26427g [YALI1F26427g]
   MetaNetX MNXR96106

29. L-cystine transport (R874)
   H+_p+1 [extracellular] + L-cysteine [extracellular] <-> H+_p+1 [cytoplasm] + L-cysteine [cytoplasm]
   Genes: YALI1_B21538g [YALI1B21538g] or YALI1_B25553g [YALI1B25553g] or YALI1_B25906g [YALI1B25906g] or YALI1_C13768g [YALI1C13768g] or YALI1_C24567g [YALI1C24567g] or COBRAProtein785 [YALI1E12893g] or YALI1_F26427g [YALI1F26427g] or YALI1_E24567g [YALI1E24567g] or YALI1_C00550g [YALI1C00550g] or YALI1_D18890g [YALI1D18890g]

30. L-glutamate transport (R877)
   H+_p+1 [extracellular] + L-glutamate [extracellular] <-> H+_p+1 [cytoplasm] + L-glutamate [cytoplasm]
   Genes: YALI1_C29920g [YALI1C29920g] or YALI1_B21538g [YALI1B21538g] or YALI1_B25553g [YALI1B25553g] or YALI1_B25906g [YALI1B25906g] or YALI1_C13768g [YALI1C13768g] or YALI1_C24567g [YALI1C24567g] or COBRAProtein785 [YALI1E12893g] or YALI1_F26427g [YALI1F26427g] or YALI1_C00550g [YALI1C00550g] or YALI1_D18890g [YALI1D18890g]
   Rhea 70955, 70956; MetaNetX MNXR100300

31. L-glutamine transport (R880)
   H+_p+1 [extracellular] + L-glutamine [extracellular] <-> H+_p+1 [cytoplasm] + L-glutamine [cytoplasm]
   Genes: YALI1_B21538g [YALI1B21538g] or YALI1_B25553g [YALI1B25553g] or YALI1_B25906g [YALI1B25906g] or YALI1_C13768g [YALI1C13768g] or YALI1_C24567g [YALI1C24567g] or COBRAProtein785 [YALI1E12893g] or YALI1_F26427g [YALI1F26427g]

32. L-histidine transport (R881)
   H+_p+1 [extracellular] + L-histidine [extracellular] <-> H+_p+1 [cytoplasm] + L-histidine [cytoplasm]
   Genes: YALI1_B21538g [YALI1B21538g] or YALI1_B25553g [YALI1B25553g] or YALI1_B25906g [YALI1B25906g] or YALI1_C13768g [YALI1C13768g] or YALI1_C24567g [YALI1C24567g] or COBRAProtein785 [YALI1E12893g] or YALI1_F26427g [YALI1F26427g]

33. L-isoleucine transport (R884)
   H+_p+1 [extracellular] + L-isoleucine [extracellular] <-> H+_p+1 [cytoplasm] + L-isoleucine [cytoplasm]
   Genes: YALI1_B21538g [YALI1B21538g] or YALI1_B25906g [YALI1B25906g] or YALI1_B25553g [YALI1B25553g] or YALI1_C13768g [YALI1C13768g] or YALI1_C24567g [YALI1C24567g] or COBRAProtein785 [YALI1E12893g] or YALI1_F26427g [YALI1F26427g]

34. L-leucine transport (R889)
   H+_p+1 [extracellular] + L-leucine [extracellular] <-> H+_p+1 [cytoplasm] + L-leucine [cytoplasm]
   Genes: YALI1_B21538g [YALI1B21538g] or YALI1_B25553g [YALI1B25553g] or YALI1_B25906g [YALI1B25906g] or YALI1_C13768g [YALI1C13768g] or YALI1_C24567g [YALI1C24567g] or COBRAProtein785 [YALI1E12893g] or YALI1_F26427g [YALI1F26427g]

35. L-lysine transport (R890)
   H+_p+1 [extracellular] + L-lysine [extracellular] <-> H+_p+1 [cytoplasm] + L-lysine [cytoplasm]
   Genes: YALI1_B12781g [YALI1B12781g] or YALI1_B25360g [YALI1B25360g] or YALI1_B21538g [YALI1B21538g] or YALI1_B25553g [YALI1B25553g] or YALI1_B25906g [YALI1B25906g] or YALI1_C13768g [YALI1C13768g] or YALI1_C24567g [YALI1C24567g] or COBRAProtein785 [YALI1E12893g] or YALI1_F26427g [YALI1F26427g]

36. L-methionine transport (R891)
   H+_p+1 [extracellular] + L-methionine [extracellular] <-> H+_p+1 [cytoplasm] + L-methionine [cytoplasm]
   Genes: YALI1_F33189g [YALI1F33189g] or YALI1_C00550g [YALI1C00550g] or COBRAProtein785 [YALI1E12893g] or YALI1_D19951g [YALI1D19951g] or YALI1_F10253g [YALI1F10253g] or YALI1_B21538g [YALI1B21538g] or YALI1_C10232g [YALI1C10232g] or YALI1_B12781g [YALI1B12781g] or YALI1_D11810g [YALI1D11810g] or YALI1_F02074g [YALI1F02074g] or YALI1_C24567g [YALI1C24567g] or YALI1_F26427g [YALI1F26427g] or YALI1_E24567g [YALI1E24567g] or YALI1_C13768g [YALI1C13768g] or YALI1_B25360g [YALI1B25360g] or YALI1_B26205g [YALI1B26205g] or YALI1_B25553g [YALI1B25553g] or YALI1_B25906g [YALI1B25906g] or YALI1_D18890g [YALI1D18890g]

37. L-phenylalanine transport (R892)
   H+_p+1 [extracellular] + L-phenylalanine [extracellular] <-> H+_p+1 [cytoplasm] + L-phenylalanine [cytoplasm]
   Genes: YALI1_B21538g [YALI1B21538g] or YALI1_B25906g [YALI1B25906g] or YALI1_B25553g [YALI1B25553g] or YALI1_C13768g [YALI1C13768g] or YALI1_C24567g [YALI1C24567g] or COBRAProtein785 [YALI1E12893g] or YALI1_F26427g [YALI1F26427g]

38. L-proline transport (R893)
   H+_p+1 [extracellular] + L-proline [extracellular] <-> H+_p+1 [cytoplasm] + L-proline [cytoplasm]
   Genes: YALI1_B21538g [YALI1B21538g] or YALI1_B25553g [YALI1B25553g] or YALI1_B25906g [YALI1B25906g] or YALI1_C13768g [YALI1C13768g] or YALI1_C24567g [YALI1C24567g] or COBRAProtein785 [YALI1E12893g] or YALI1_F26427g [YALI1F26427g] or YALI1_B12781g [YALI1B12781g] or YALI1_D18890g [YALI1D18890g]
   Rhea 28963, 28964; MetaNetX MNXR146138

39. L-serine transport (R894)
   H+_p+1 [extracellular] + L-serine [extracellular] <-> H+_p+1 [cytoplasm] + L-serine [cytoplasm]
   Genes: YALI1_B21538g [YALI1B21538g] or YALI1_B25553g [YALI1B25553g] or YALI1_B25906g [YALI1B25906g] or YALI1_C13768g [YALI1C13768g] or YALI1_C24567g [YALI1C24567g] or COBRAProtein785 [YALI1E12893g] or YALI1_F26427g [YALI1F26427g] or YALI1_E24567g [YALI1E24567g] or YALI1_C00550g [YALI1C00550g] or YALI1_D18890g [YALI1D18890g]

40. L-threonine transport (R895)
   H+_p+1 [extracellular] + L-threonine [extracellular] <-> H+_p+1 [cytoplasm] + L-threonine [cytoplasm]
   Genes: YALI1_B21538g [YALI1B21538g] or YALI1_B25906g [YALI1B25906g] or YALI1_B25553g [YALI1B25553g] or YALI1_C13768g [YALI1C13768g] or YALI1_C24567g [YALI1C24567g] or COBRAProtein785 [YALI1E12893g] or YALI1_F26427g [YALI1F26427g]

41. L-tryptophan transport (R896)
   H+_p+1 [extracellular] + L-tryptophan [extracellular] <-> H+_p+1 [cytoplasm] + L-tryptophan [cytoplasm]
   Genes: YALI1_B21538g [YALI1B21538g] or YALI1_B25553g [YALI1B25553g] or YALI1_B25906g [YALI1B25906g] or YALI1_C13768g [YALI1C13768g] or YALI1_C24567g [YALI1C24567g] or COBRAProtein785 [YALI1E12893g] or YALI1_F26427g [YALI1F26427g]
   Rhea 70947, 70948; MetaNetX MNXR146605

42. L-tyrosine transport (R899)
   H+_p+1 [extracellular] + L-tyrosine [extracellular] <-> H+_p+1 [cytoplasm] + L-tyrosine [cytoplasm]
   Genes: YALI1_B21538g [YALI1B21538g] or YALI1_B25553g [YALI1B25553g] or YALI1_B25906g [YALI1B25906g] or YALI1_C13768g [YALI1C13768g] or YALI1_C24567g [YALI1C24567g] or COBRAProtein785 [YALI1E12893g] or YALI1_F26427g [YALI1F26427g]
   Rhea 68572, 68573; MetaNetX MNXR105002

43. L-valine transport (R900)
   H+_p+1 [extracellular] + L-valine [extracellular] <-> H+_p+1 [cytoplasm] + L-valine [cytoplasm]
   Genes: YALI1_B21538g [YALI1B21538g] or YALI1_B25906g [YALI1B25906g] or YALI1_B25553g [YALI1B25553g] or YALI1_C13768g [YALI1C13768g] or YALI1_C24567g [YALI1C24567g] or COBRAProtein785 [YALI1E12893g] or YALI1_F26427g [YALI1F26427g]

44. orntithine transport (R910)
   H+_p+1 [extracellular] + ornithine [extracellular] <-> H+_p+1 [cytoplasm] + ornithine [cytoplasm]
   Genes: YALI1_B21538g [YALI1B21538g] or YALI1_B25553g [YALI1B25553g] or YALI1_B25906g [YALI1B25906g] or YALI1_C13768g [YALI1C13768g] or YALI1_C24567g [YALI1C24567g] or COBRAProtein785 [YALI1E12893g] or YALI1_F26427g [YALI1F26427g] or YALI1_B25360g [YALI1B25360g] or YALI1_C00550g [YALI1C00550g]
   MetaNetX MNXR102224

45. pantothenate transport (R912)
   H+_p+1 [extracellular] + (R)-pantothenate [extracellular] <-> H+_p+1 [cytoplasm] + (R)-pantothenate [cytoplasm]
   Genes: YALI1_F10122g [YALI1F10122g]
   MetaNetX MNXR103053

46. phosphate transport (R914)
   phosphate [extracellular] + H+_p+1 [extracellular] <-> H+_p+1 [cytoplasm] + phosphate [cytoplasm]
   Genes: COBRAProtein822 [YALI1E28300g] or YALI1_E36540g [YALI1E36540g] or YALI1_D10768g [YALI1D10768g] or COBRAProtein820 [YALI1A15132g] or COBRAProtein821 [YALI1A22275g]

47. potassium transport (R916)
   H+_p+1 [extracellular] + potassium_K.H [extracellular] <-> H+_p+1 [cytoplasm] + potassium_K.H [cytoplasm]
   Genes: YALI1_B23153g [YALI1B23153g]
   MetaNetX MNXR02

48. putrescine transport (R917)
   H+_p+1 [cytoplasm] + putrescine [extracellular] <-> H+_p+1 [extracellular] + putrescine [cytoplasm]
   Genes: YALI1_A07014g [YALI1A07014g] or YALI1_F05509g [YALI1F05509g] or YALI1_C05972g [YALI1C05972g] or YALI1_F10342g [YALI1F10342g] or COBRAProtein847 [YALI1E13329g] or YALI1_B23017g [YALI1B23017g] or YALI1_D26438g [YALI1D26438g] or YALI1_D22274g [YALI1D22274g] or YALI1_F18835g [YALI1F18835g] or YALI1_F37272g [YALI1F37272g] or YALI1_A11654g [YALI1A11654g] or COBRAProtein849 [YALI1E32118g] or YALI1_C10293g [YALI1C10293g] or YALI1_D32619g [YALI1D32619g] or COBRAProtein827 [YALI1A00661g] or YALI1_C15048g [YALI1C15048g] or YALI1_F05574g [YALI1F05574g] or YALI1_B11448g [YALI1B11448g] or YALI1_D27808g [YALI1D27808g] or YALI1_C01129g [YALI1C01129g] or YALI1_B27564g [YALI1B27564g] or COBRAProtein831 [YALI1A17640g] or YALI1_D25359g [YALI1D25359g] or YALI1_C24488g [YALI1C24488g] or YALI1_E25364g [YALI1E25364g] or YALI1_A19862g [YALI1A19862g] or YALI1_A15624g [YALI1A15624g] or YALI1_F18429g [YALI1F18429g] or YALI1_F32910g [YALI1F32910g] or YALI1_F11396g [YALI1F11396g] or YALI1_F04185g [YALI1F04185g] or YALI1_C06006g [YALI1C06006g]

49. 4-aminobutyrate transport (R809)
   H+_p+1 [extracellular] + gamma-aminobutyrate [extracellular] -> H+_p+1 [cytoplasm] + gamma-aminobutyrate [cytoplasm]
   Genes: YALI1_B12781g [YALI1B12781g] or YALI1_D18890g [YALI1D18890g] or COBRAProtein683 [YALI1A03512g] or COBRAProtein684 [YALI1A07103g] or COBRAProtein685 [YALI1A20528g] or YALI1_D00515g [YALI1D00515g] or YALI1_D21631g [YALI1D21631g] or COBRAProtein690 [YALI1E08575g] or YALI1_F01755g [YALI1F01755g]

50. pyruvate transport (R919)
   H+_p+1 [extracellular] + pyruvate [extracellular] <-> pyruvate [cytoplasm] + H+_p+1 [cytoplasm]
   Genes: YALI1_C21946g [YALI1C21946g] or YALI1_C29538g [YALI1C29538g] or YALI1_D25400g [YALI1D25400g] or YALI1_D32568g [YALI1D32568g] or YALI1_B25506g [YALI1B25506g] or COBRAProtein759 [YALI1E39128g]

51. sodium proton antiporter (R923)
   H+_p+1 [extracellular] + sodium_Na.H [cytoplasm] <-> H+_p+1 [cytoplasm] + sodium_Na.H [extracellular]
   Genes: YALI1_C00999g [YALI1C00999g] or YALI1_E02678g [YALI1E02678g]
   MetaNetX MNXR02

52. spermine transport (R926)
   H+_p+1 [cytoplasm] + spermine [extracellular] <-> H+_p+1 [extracellular] + spermine [cytoplasm]
   Genes: YALI1_A07014g [YALI1A07014g] or YALI1_F05509g [YALI1F05509g] or YALI1_C05972g [YALI1C05972g] or YALI1_F10342g [YALI1F10342g] or COBRAProtein847 [YALI1E13329g] or YALI1_B23017g [YALI1B23017g] or YALI1_D26438g [YALI1D26438g] or YALI1_D22274g [YALI1D22274g] or YALI1_F18835g [YALI1F18835g] or YALI1_F37272g [YALI1F37272g] or YALI1_A11654g [YALI1A11654g] or COBRAProtein849 [YALI1E32118g] or YALI1_C10293g [YALI1C10293g] or YALI1_D32619g [YALI1D32619g] or COBRAProtein827 [YALI1A00661g] or YALI1_C15048g [YALI1C15048g] or YALI1_F05574g [YALI1F05574g] or YALI1_B11448g [YALI1B11448g] or YALI1_D27808g [YALI1D27808g] or YALI1_C01129g [YALI1C01129g] or YALI1_B27564g [YALI1B27564g] or COBRAProtein831 [YALI1A17640g] or YALI1_D25359g [YALI1D25359g] or YALI1_C24488g [YALI1C24488g] or YALI1_E25364g [YALI1E25364g] or YALI1_A19862g [YALI1A19862g] or YALI1_A15624g [YALI1A15624g] or YALI1_F18429g [YALI1F18429g] or YALI1_F32910g [YALI1F32910g] or YALI1_F11396g [YALI1F11396g] or YALI1_F04185g [YALI1F04185g] or YALI1_C06006g [YALI1C06006g]
   MetaNetX MNXR104501

53. 5-aminolevulinate transport (R810)
   H+_p+1 [extracellular] + 5-aminolevulinate [extracellular] -> H+_p+1 [cytoplasm] + 5-aminolevulinate [cytoplasm]
   Genes: COBRAProtein683 [YALI1A03512g] or COBRAProtein684 [YALI1A07103g] or COBRAProtein685 [YALI1A20528g] or YALI1_D00515g [YALI1D00515g] or YALI1_D21631g [YALI1D21631g] or COBRAProtein690 [YALI1E08575g] or YALI1_F01755g [YALI1F01755g]
   Rhea 64816, 64817; MetaNetX MNXR95062

54. urea transport (R936), EC 3.5.1.5
   2 H+_p+1 [extracellular] + urea [extracellular] <-> 2 H+_p+1 [cytoplasm] + urea [cytoplasm]
   Genes: YALI1_B05609g [YALI1B05609g] or YALI1_C22751g [YALI1C22751g]
   KEGG R00131; MetaNetX MNXR195605

55. H+ diffusion (R1157)
   H+_p+1 [extracellular] <-> H+_p+1 [cytoplasm]
   MetaNetX MNXR02

56. 2-oxobutanoate transport via proton symport (R2017)
   2-oxobutanoate [extracellular] + H+_p+1 [cytoplasm] <-> 2-oxobutanoate [cytoplasm]
   MetaNetX MNXR94813

57. Gly-Asp transport via proton antiport (R2019)
   H+_p+1 [extracellular] + Gly-Asp [extracellular] <-> H+_p+1 [cytoplasm] + Gly-Asp [cytoplasm]
   MetaNetX MNXR02

58. Gly-glu transport via proton antiport (R2027)
   H+_p+1 [extracellular] + Gly_Glu [extracellular] <-> H+_p+1 [cytoplasm] + Gly_Glu [cytoplasm]
   MetaNetX MNXR02

59. Gly-Pro transport via proton antiport (R2037)
   H+_p+1 [extracellular] + Gly-Pro [extracellular] <-> H+_p+1 [cytoplasm] + Gly-Pro [cytoplasm]
   MetaNetX MNXR02

60. adenine transport (R814)
   H+_p+1 [extracellular] + adenine [extracellular] -> H+_p+1 [cytoplasm] + adenine [cytoplasm]
   Genes: YALI1_D09453g [YALI1D09453g] or YALI1_F38220g [YALI1F38220g]
   Rhea 28719, 28720; MetaNetX MNXR95446

61. biotin uptake (R824)
   H+_p+1 [extracellular] + biotin [extracellular] -> H+_p+1 [cytoplasm] + biotin [cytoplasm]
   Genes: YALI1_F18152g [YALI1F18152g] or COBRAProtein721 [YALI1A18514g] or COBRAProtein725 [YALI1E41850g] or YALI1_C00826g [YALI1C00826g] or YALI1_C24611g [YALI1C24611g] or YALI1_C24647g [YALI1C24647g]
   MetaNetX MNXR96334

62. choline transport (R830)
   H+_p+1 [extracellular] + choline [extracellular] -> H+_p+1 [cytoplasm] + choline [cytoplasm]
   Genes: COBRAProtein721 [YALI1A18514g]

63. cytidine transport (R837)
   H+_p+1 [extracellular] + cytidine [extracellular] -> H+_p+1 [cytoplasm] + cytidine [cytoplasm]
   Genes: YALI1_C32156g [YALI1C32156g]

64. cytosine transport (R838)
   H+_p+1 [extracellular] + cytosine [extracellular] -> H+_p+1 [cytoplasm] + cytosine [cytoplasm]
   Genes: YALI1_D09453g [YALI1D09453g] or YALI1_F38220g [YALI1F38220g]
   Rhea 29935, 29936; MetaNetX MNXR96929

65. D-fructose transport (R839)
   H+_p+1 [extracellular] + D-fructose [extracellular] -> H+_p+1 [cytoplasm] + D-fructose [cytoplasm]
   Genes: YALI1_F25587g [YALI1F25587g]
   MetaNetX MNXR153616

66. D-mannose transport (R843)
   H+_p+1 [extracellular] + D-mannose [extracellular] -> H+_p+1 [cytoplasm] + D-mannose [cytoplasm]
   Genes: YALI1_F25587g [YALI1F25587g]

67. glycerol transport (R856)
   H+_p+1 [extracellular] + glycerol [extracellular] -> H+_p+1 [cytoplasm] + glycerol [cytoplasm]
   Genes: YALI1_E35652g [YALI1E35652g] or YALI1_A08672g [YALI1A08672g] or YALI1_D01234g [YALI1D01234g] or YALI1_C06222g [YALI1C06222g] or YALI1_F32841g [YALI1F32841g] or YALI1_B22321g [YALI1B22321g] or YALI1_C23601g [YALI1C23601g]
   Rhea 29675, 29676; MetaNetX MNXR100343

68. glycerol transport via channel (R857)
   glycerol [cytoplasm] -> glycerol [extracellular]
   Genes: YALI1_F00616g [YALI1F00616g]
   Rhea 29675, 29676; MetaNetX MNXR100343

69. inositol transport (R862)
   H+_p+1 [extracellular] + myo-inositol [extracellular] -> H+_p+1 [cytoplasm] + myo-inositol [cytoplasm]
   Genes: YALI1_F31381g [YALI1F31381g]

70. L-lactate transport (R886)
   H+_p+1 [extracellular] + (S)-lactate [extracellular] -> (S)-lactate [cytoplasm] + H+_p+1 [cytoplasm]
   Genes: YALI1_C21946g [YALI1C21946g] or YALI1_C29538g [YALI1C29538g] or YALI1_D25400g [YALI1D25400g] or YALI1_D32568g [YALI1D32568g] or YALI1_B25506g [YALI1B25506g] or COBRAProtein759 [YALI1E39128g]

71. S-adenosyl-L-methionine transport (R920)
   H+_p+1 [extracellular] + S-adenosyl-L-methionine [extracellular] -> H+_p+1 [cytoplasm] + S-adenosyl-L-methionine [cytoplasm]
   Genes: YALI1_B21538g [YALI1B21538g] or YALI1_B25553g [YALI1B25553g] or YALI1_B25906g [YALI1B25906g] or YALI1_C13768g [YALI1C13768g] or YALI1_C24567g [YALI1C24567g] or COBRAProtein785 [YALI1E12893g] or YALI1_F26427g [YALI1F26427g]
   MetaNetX MNXR198603

72. S-methylmethionine permease (R922)
   H+_p+1 [extracellular] + S-methyl-L-methionine [extracellular] -> H+_p+1 [cytoplasm] + S-methyl-L-methionine [cytoplasm]
   Genes: YALI1_B21538g [YALI1B21538g] or YALI1_B25906g [YALI1B25906g] or YALI1_C13768g [YALI1C13768g]
   MetaNetX MNXR145646

73. thiamine transport (R934)
   H+_p+1 [extracellular] + thiamine [extracellular] -> H+_p+1 [cytoplasm] + thiamine [cytoplasm]
   Genes: YALI1_D25037g [YALI1D25037g]

74. uracil transport (R935)
   H+_p+1 [extracellular] + uracil [extracellular] -> H+_p+1 [cytoplasm] + uracil [cytoplasm]
   Genes: COBRAProtein712 [YALI1D07232g]
   Rhea 29239, 29240; MetaNetX MNXR195603

75. uridine transport (R937)
   H+_p+1 [extracellular] + uridine [extracellular] -> H+_p+1 [cytoplasm] + uridine [cytoplasm]
   Genes: COBRAProtein712 [YALI1D07232g]

76. 5-aminopentanoate transport via  proton symport (R1989)
   H+_p+1 [extracellular] + 5-aminopentanoate [extracellular] -> H+_p+1 [cytoplasm] + 5-aminopentanoate [cytoplasm]
   Genes: YALI1_F02074g [YALI1F02074g]
   MetaNetX MNXR137085

77. (R)-3-Hydroxybutanoate transport via H+ symport (R1995)
   H+_p+1 [extracellular] + (R)-3-Hydroxybutanoate [extracellular] -> H+_p+1 [cytoplasm] + (R)-3-Hydroxybutanoate [cytoplasm]
   Genes: YALI1_A00538g [YALI1A00538g]
   Rhea 81351, 81352; MetaNetX MNXR131363

78. 5-Dehydro-D-gluconate transport via proton symport (R1999)
   H+_p+1 [extracellular] + 5-Keto-D-Gluconic Acid [extracellular] -> H+_p+1 [cytoplasm] + 5-Keto-D-Gluconic Acid [cytoplasm]
   MetaNetX MNXR02

79. 3-Oxalomalate transport via proton symport (R2006)
   H+_p+1 [extracellular] + 3-oxalomalate [extracellular] -> H+_p+1 [cytoplasm] + 3-oxalomalate [cytoplasm]
   MetaNetX MNXR137067

80. sulfate uniport (R930)
   sulphate [extracellular] -> sulphate [cytoplasm]
   Genes: YALI1_F30179g [YALI1F30179g] or YALI1_B23237g [YALI1B23237g]

81. sulfite transport (R931)
   sulphite [cytoplasm] -> sulphite [extracellular]
   Genes: COBRAProtein867 [YALI1E28779g]

82. taurine transport (R932)
   taurine [cytoplasm] <-> taurine [extracellular]
   Rhea 66328, 66329; MetaNetX MNXR104733

83. water diffusion (R940)
   H2O [extracellular] <-> H2O [cytoplasm]
   Genes: YALI1_F01981g [YALI1F01981g]

84. 2-isopropylmalate transport (R961)
   2-isopropylmalate [cytoplasm] <-> 2-isopropylmalate [extracellular]
   MetaNetX MNXR94858

85. 4-aminobenzoate transport (R972)
   4-aminobenzoate [cytoplasm] <-> 4-aminobenzoate [extracellular]
   MetaNetX MNXR94995

86. 7,8-diaminononanoate transport (R993)
   7,8-diaminononanoate [extracellular] <-> 7,8-diaminononanoate [cytoplasm]

87. acetaldehyde transport (R998)
   acetaldehyde [extracellular] <-> acetaldehyde [cytoplasm]
   MetaNetX MNXR95212

88. citrate transport (R1044)
   citrate [extracellular] <-> citrate [cytoplasm]
   Rhea 33183, 33184; MetaNetX MNXR96756

89. CO2 transport (R1053)
   carbon dioxide [cytoplasm] <-> carbon dioxide [extracellular]
   Rhea 74891, 74892; MetaNetX MNXR96810

90. D-arabinose transport (R1063)
   D-arabinose [extracellular] <-> D-arabinose [cytoplasm]

91. D-glucosamine 6-phosphate uniport (R1069)
   alpha-D-glucosamine 6-phosphate [extracellular] <-> alpha-D-glucosamine 6-phosphate [cytoplasm]
   MetaNetX MNXR188089

92. D-sorbitol transport (R1073)
   D-glucitol [extracellular] <-> D-glucitol [cytoplasm]

93. D-xylose transport (R1075)
   D-xylose [extracellular] <-> D-xylose [cytoplasm]
   Rhea 78427, 78428; MetaNetX MNXR105270

94. deoxyadenosine transport (R1084)
   2'-deoxyadenosine [extracellular] -> 2'-deoxyadenosine [cytoplasm]
   MetaNetX MNXR189527

95. deoxycytidine transport (R1087)
   deoxycytidine [extracellular] -> deoxycytidine [cytoplasm]

96. deoxyguanosine transport (R1088)
   2'-deoxyguanosine [extracellular] -> 2'-deoxyguanosine [cytoplasm]
   Rhea 76215, 76216; MetaNetX MNXR97324

97. deoxyinosine transport (R1089)
   2'-deoxyinosine [extracellular] -> 2'-deoxyinosine [cytoplasm]
   MetaNetX MNXR97466

98. deoxyuridine transport (R1091)
   2'-deoxyuridine [extracellular] -> 2'-deoxyuridine [cytoplasm]
   MetaNetX MNXR97819

99. dTTP uniport (R1103)
   dTTP [extracellular] <-> dTTP [cytoplasm]
   MetaNetX MNXR97810

100. ethanol transport (R1113)
   ethanol [cytoplasm] <-> ethanol [extracellular]
   Rhea 35267, 35268; MetaNetX MNXR97980

101. myristate (n-C14:0) transport (R1123)
   myristate [extracellular] <-> myristate [cytoplasm]

102. formate transport (R1130)
   formate [extracellular] <-> formate [cytoplasm]
   Rhea 29679, 29680; MetaNetX MNXR99620

103. formate transport (R1131)
   fumarate [extracellular] <-> fumarate [cytoplasm]
   Rhea 29679, 29680; MetaNetX MNXR99620

104. glycoaldehyde transport (R1146)
   glycolaldehyde [extracellular] <-> glycolaldehyde [cytoplasm]
   MetaNetX MNXR100061

105. glyoxylate transport (R1149)
   glyoxylate [cytoplasm] <-> glyoxylate [extracellular]
   Rhea 29723, 29724; MetaNetX MNXR100306

106. guanosine transport (R1156)
   guanosine [extracellular] -> guanosine [cytoplasm]
   Rhea 75371, 75372; MetaNetX MNXR188161

107. hexadecanoate (n-C16:0) transport (R1167)
   palmitate [extracellular] <-> palmitate [cytoplasm]

108. hexadecenoate (n-C16:1) transport (R1168)
   palmitoleate [extracellular] <-> palmitoleate [cytoplasm]

109. hypoxanthine transport (R1174)
   hypoxanthine [extracellular] <-> hypoxanthine [cytoplasm]
   Rhea 71515, 71516; MetaNetX MNXR191963

110. isoamyl alcohol transport (R1191)
   isoamylol [cytoplasm] <-> isoamylol [extracellular]
   MetaNetX MNXR100775

111. L-arabinitol transport (R1199)
   L-arabinitol [extracellular] <-> L-arabinitol [cytoplasm]
   MetaNetX MNXR152735

112. L-arabinoase transport (R1200)
   L-arabinose [extracellular] <-> L-arabinose [cytoplasm]
   MetaNetX MNXR135734

113. L-malate transport (R1221)
   (S)-malate [extracellular] <-> (S)-malate [cytoplasm]
   Rhea 74555, 74556; MetaNetX MNXR101367

114. alpha-ketoglutarate/malate transporter (R1015)
   2-oxoglutarate [cytoplasm] + (S)-malate [extracellular] <-> (S)-malate [cytoplasm] + 2-oxoglutarate [extracellular]
   Rhea 71587, 71588; MetaNetX MNXR95659

115. 2-oxoglutarate transport (R966)
   2-oxoglutarate [extracellular] <-> 2-oxoglutarate [cytoplasm]
   Rhea 76231, 76232; MetaNetX MNXR95663

116. L-sorbitol transport (R1228)
   L-glucitol [extracellular] <-> L-glucitol [cytoplasm]
   MetaNetX MNXR104289

117. L-sorbose transport (R1230)
   L-sorbose [extracellular] <-> L-sorbose [cytoplasm]

118. NMN transport (R1272)
   NMN [extracellular] -> NMN [cytoplasm]

119. O2 transport (R1278)
   oxygen [extracellular] <-> oxygen [cytoplasm]
   MetaNetX MNXR102090

120. octadecanoate (n-C18:0) transport (R1280)
   stearate [extracellular] <-> stearate [cytoplasm]

121. oxaloacetate transport (R1283), EC 5.3.2.2
   oxaloacetate [cytoplasm] <-> oxaloacetate [extracellular]
   MetaNetX MNXR102100

122. oxidized glutathione uniport (R1285)
   glutathione disulfide [extracellular] -> glutathione disulfide [cytoplasm]
   MetaNetX MNXR100443

123. PAP uniport (R1293)
   adenosine 3',5'-bismonophosphate [extracellular] <-> adenosine 3',5'-bismonophosphate [cytoplasm]
   MetaNetX MNXR188619

124. riboflavin transport (R1316)
   riboflavin [extracellular] -> riboflavin [cytoplasm]
   Rhea 35015, 35016; MetaNetX MNXR104033

125. ribose transporter (R1317)
   D-ribose [extracellular] -> D-ribose [cytoplasm]
   MetaNetX MNXR104036

126. succinate transport (R1331)
   succinate [extracellular] <-> succinate [cytoplasm]
   MetaNetX MNXR104619

127. thymidine transport (R1348)
   thymidine [extracellular] -> thymidine [cytoplasm]
   Rhea 75363, 75364; MetaNetX MNXR104821

128. xanthine transport (R1365)
   9H-xanthine [extracellular] <-> 9H-xanthine [cytoplasm]
   MetaNetX MNXR156956

129. xanthosine transport (R1367)
   xanthosine [extracellular] -> xanthosine [cytoplasm]
   MetaNetX MNXR189028

130. 14-demethyllanosterol transport (R1389)
   14-demethyllanosterol [extracellular] <-> 14-demethyllanosterol [cytoplasm]

131. ergosta-5,7,22,24(28)-tetraen-3beta-ol transport (R1391)
   ergosta-5,7,22,24(28)-tetraen-3beta-ol [extracellular] <-> ergosta-5,7,22,24(28)-tetraen-3beta-ol [cytoplasm]
   MetaNetX MNXR97951

132. octanoate (n-C8:0) transport (R1436)
   octanoate [extracellular] <-> octanoate [cytoplasm]
   Rhea 29759, 29760; MetaNetX MNXR99126

133. laurate (n-C12:0) transport (R1437)
   laurate [extracellular] <-> laurate [cytoplasm]

134. butyrate (n-C4:0) transport (R1441)
   butyrate [extracellular] <-> butyrate [cytoplasm]
   Genes: YALI1_E20016g [YALI1E20016g]
   Rhea 45248, 45249; MetaNetX MNXR96352

135. hexanoate (n-C6:0) transport (R1442)
   hexanoate [extracellular] <-> hexanoate [cytoplasm]
   MetaNetX MNXR100750

136. octadecenoate (n-C18:1) transport (R1443)
   oleate [extracellular] <-> oleate [cytoplasm]

137. decane transport e--c (R1861)
   decane [extracellular] <-> decane [cytoplasm]
   Genes: YALI1_B03910g [YALI1B03910g] or YALI1_C28310g [YALI1C28310g]

138. hexadecane transport e--c (R1862)
   hexadecane [extracellular] <-> hexadecane [cytoplasm]
   Genes: YALI1_B03910g [YALI1B03910g] or YALI1_C28310g [YALI1C28310g]

139. isocitrate transport (R1875)
   isocitrate [extracellular] <-> isocitrate [cytoplasm]
   MetaNetX MNXR100788

140. octadecenoate (n-C18:1) transport (R1876)
   linoleate [extracellular] <-> linoleate [cytoplasm]

141. dodecane transport e--c (R1881)
   dodecane [extracellular] <-> dodecane [cytoplasm]
   Genes: YALI1_B03910g [YALI1B03910g] or YALI1_C28310g [YALI1C28310g]

142. erythritol transport extracellular (R1963)
   erythritol [cytoplasm] <-> erythritol [extracellular]
   MetaNetX MNXR178796

143. mannitol transport extracellular (R1965)
   D-mannitol [cytoplasm] <-> D-mannitol [extracellular]
   Rhea 81355, 81356; MetaNetX MNXR145661

144. D-Arabitol transport (R1980)
   D-arabinitol [cytoplasm] <-> D-arabinitol [extracellular]
   MetaNetX MNXR142913

145. Palatinose hydrolase (R1985)
   H2O + Palatinose -> D-glucose + D-fructose  (extracellular)

146. glucose transport (R851)
   D-glucose [extracellular] -> D-glucose [cytoplasm]
   Genes: YALI1_D01234g [YALI1D01234g] or YALI1_D23885g [YALI1D23885g] or YALI1_D00094g [YALI1D00094g] or YALI1_B02283g [YALI1B02283g] or YALI1_E27441g [YALI1E27441g] or COBRAProtein735 [YALI1B00357g] or YALI1_A02335g [YALI1A02335g] or YALI1_A08672g [YALI1A08672g] or YALI1_F31381g [YALI1F31381g] or YALI1_C23601g [YALI1C23601g] or YALI1_C08523g [YALI1C08523g] or YALI1_D00376g [YALI1D00376g] or YALI1_F09965g [YALI1F09965g] or YALI1_F25587g [YALI1F25587g] or YALI1_E24245g [YALI1E24245g] or YALI1_A14024g [YALI1A14024g] or YALI1_F32841g [YALI1F32841g] or YALI1_C06222g [YALI1C06222g] or YALI1_F24031g [YALI1F24031g] or YALI1_B08461g [YALI1B08461g] or YALI1_B27645g [YALI1B27645g] or YALI1_C12220g [YALI1C12220g] or YALI1_B22321g [YALI1B22321g]
   Rhea 60376, 60377; MetaNetX MNXR198836

147. Salicin transport via  proton symport (R1987)
   phosphoenolpyruvate [cytoplasm] + Salicin [extracellular] -> pyruvate [cytoplasm] + Salicin-6-phosphate [cytoplasm]
   MetaNetX MNXR123955

148. D-glucosamine transport via diffusion (R1993)
   D-glucosamine [cytoplasm] <-> D-Glucosamine [extracellular]

149. malonate transport (R2002)
   malonate [extracellular] <-> malonate [cytoplasm]
   MetaNetX MNXR158081

150. Dihydroxy-Acetone transport (R2009)
   Dihydroxy-Acetone [cytoplasm] <-> Dihydroxy-Acetone [extracellular]
   MetaNetX MNXR97367

151. N-Acetyl-D-Glucosamine transport (R2012)
   N-Acetyl-D-Glucosamine [cytoplasm] <-> N-Acetyl-D-Glucosamine [extracellular]
   MetaNetX MNXR192633

152. D-gluconate transport via diffusion (R2015)
   D-gluconate [extracellular] <-> D-gluconate [cytoplasm]
   Rhea 76139, 76140; MetaNetX MNXR100210

153. Propanoate transport (R2023)
   Propanoate [extracellular] <-> Propanoate [cytoplasm]
   MetaNetX MNXR103094

154. Ala-Gly transport via proton antiport (R2032)
   Ala-Gly [extracellular] <-> Ala-Gly [cytoplasm]
   MetaNetX MNXR154534

155. fatty acid transport (R2044)
   fatty acid [cytoplasm] <-> fatty acid [extracellular]
   Rhea 45252, 45253; MetaNetX MNXR99092

156. Magnesium transport (R2060)
   Magnesium [extracellular] <-> Magnesium [cytoplasm]
   Genes: COBRAProtein998 [YALI1B15440g]

157. Indole_3_acetonitrile transport (R2209)
   Indole 3 acetonitrile [extracellular] -> Indole 3 acetonitrile [cytoplasm]

158. alpha_Aminopropiononitrile transport (R2212)
   alpha_Aminopropiononitrile [extracellular] -> alpha_Aminopropiononitrile [cytoplasm]

159. gamma_Amino_gamma_cyanobutanoate transport (R2215)
   gamma Amino gamma cyanobutanoate [extracellular] -> gamma Amino gamma cyanobutanoate [cytoplasm]

160. pyridoxal transport (R2271)
   pyridoxal [cytoplasm] <-> pyridoxal [extracellular]
   Rhea 28462, 28463; MetaNetX MNXR103370